rc_C_griseus (natJimenez/eukaryo_methods): Streptomycin biosynthesis
Organism: an organism or community that the file does not name
5 reactions and 13 genes.
The model file names no subsystems; reactions are grouped by the subsystem or pathway that their identifiers have in BiGG, VMH, KEGG or MetaCyc, so a group may be only a fragment of its pathway.

- ATP + Glucopyranose => ADP + D-glucopyranose-6-phosphate + H+ in the system. glucokinase;D-glucopyranose 6-kinase;hexokinase;ATP:D-glucose 6-phosphotransferase;alpha-D-glucopyranose 6-kinase (EC 2.7.1.1, 2.7.1.2), encoded by EGV93783.1 or EGV93784.1 or EGV96340.1 or EGV96489.1 or EGW02420.1 or EGW08626.1.
- D-glucopyranose-6-phosphate => 1D-myo-inositol 3-monophosphate in the system. inositol-1-phosphate synthase;1L-inositol 1-phosphate synthase;myo-inositol-3-monophosphate synthase;inositol-3-phosphate synthase (EC 5.5.1.4), encoded by EGV97439.1.
- 1D-myo-inositol 3-monophosphate + H2O => myo-inositol + phosphate in the system. myo-inositol-3-phosphate monophosphatase;inositol monopohsphatase;inositol-1(or 4)-monophosphatase;inositol monophosphatase;myo-inositol 3-phosphate monophosphatase (EC 3.1.3.25), encoded by EGV92069.1 or EGV92540.1 or EGV95817.1 or EGW00716.1.
- dTDP-beta-L-rhamnose + NADP+ <=> dTDP-4-dehydro-beta-L-rhamnose + NADPH + H+ in the system. dTDP-alpha-L-rhamnose synthase;dTDP-4-dehydrorhamnose reductase (EC 1.1.1.133), encoded by EGV97648.1.
- dTDP-alpha-D-glucose => dTDP-4-dehydro-6-deoxy-alpha-D-glucopyranose + H2O in the system. dTDP-glucose 4,6-dehydratase;dTDP-D-glucose 4,6-dehydratase;dTDP-glucose-4,6-dehydratase (EC 4.2.1.46), encoded by EGV94442.1.

Genes: EGV97439.1, EGV93783.1, EGV93784.1, EGV96340.1, EGV96489.1, EGW02420.1, EGW08626.1, EGV92069.1, EGV92540.1, EGV95817.1, EGW00716.1, EGV97648.1, EGV94442.1